Methionine Metabolism in an organism or community that the file does not name
Subsystem of ModelinRefCondition_dad_5 (SystemsBioinformatics/cbmpy), a genome-scale metabolic model of an organism or community that the file does not name. It holds 5 reactions.
The model file names no subsystems; reactions are grouped by the subsystem or pathway that their identifiers have in BiGG, VMH, KEGG or MetaCyc, so a group may be only a fragment of its pathway.

reaction | equation | compartment | EC | gene rule | PMID
homoserine O-trans-acetylase | Acetyl-CoA + L-Homoserine -> Coenzyme A + O Acetyl L homoserine | cytosol | 2.3.1.31 | - | -
adenosylhomocysteinase | H2O + S-Adenosyl-L-homocysteine -> Adenosine + L-Homocysteine | cytosol | 3.3.1.1 | - | -
methionine synthase irreversible | L-Homocysteine + 5-Methyltetrahydrofolate -> H+ + 5,6,7,8-Tetrahydrofolate + L-Methionine | cytosol | 2.1.1.13 | - | -
methionine adenosyltransferase | ATP + H2O + L-Methionine -> Diphosphate + Phosphate + S-Adenosyl-L-methionine | cytosol | 2.5.1.6 | - | -
cystathionine b-lyase | H2O + L-Cystathionine -> Pyruvate + L-Homocysteine + Ammonium | cytosol | 4.4.1.8 | - | -